A KEGG organism pathway
Organism: Chlamydia trachomatis L2b/LST (Prokaryotes > Bacteria > Chlamydiota > Chlamydia)
Derived from the reference map by orthology, which does not show that the pathway is active here.

## Reaction sequence 1
(1) Phosphoenolpyruvate + D-Erythrose 4-phosphate => 2-Dehydro-3-deoxy-D-arabino-heptonate 7-phosphate. Phosphoenolpyruvate + D-Erythrose 4-phosphate + H2O <=> 2-Dehydro-3-deoxy-D-arabino-heptonate 7-phosphate + Orthophosphate (R01826, EC 2.5.1.54). Catalysed by 3-deoxy-7-phosphoheptulonate synthase: L2BLST_00395.
(2) 2-Dehydro-3-deoxy-D-arabino-heptonate 7-phosphate => 3-Dehydroquinate. 2-Dehydro-3-deoxy-D-arabino-heptonate 7-phosphate <=> 3-Dehydroquinate + Orthophosphate (R03083, EC 4.2.3.4). Catalysed by 3-dehydroquinate synthase: L2BLST_00382.
(3) 3-Dehydroquinate => 3-Dehydroshikimate. 3-Dehydroquinate <=> 3-Dehydroshikimate + H2O (R03084, EC 4.2.1.10). Catalysed by 3-dehydroquinate dehydratase / shikimate dehydrogenase: L2BLST_00383.
(4) 3-Dehydroshikimate => Shikimate. Shikimate + NADP+ <=> 3-Dehydroshikimate + NADPH + H+ (R02413, EC 1.1.1.25). Catalysed by 3-dehydroquinate dehydratase / shikimate dehydrogenase: L2BLST_00383.
(5) Shikimate => Shikimate 3-phosphate. ATP + Shikimate <=> ADP + Shikimate 3-phosphate (R02412, EC 2.7.1.71). Catalysed by shikimate kinase: L2BLST_00380.
(6) Shikimate 3-phosphate => 5-O-(1-Carboxyvinyl)-3-phosphoshikimate. Phosphoenolpyruvate + Shikimate 3-phosphate <=> Orthophosphate + 5-O-(1-Carboxyvinyl)-3-phosphoshikimate (R03460, EC 2.5.1.19). Catalysed by 3-phosphoshikimate 1-carboxyvinyltransferase: L2BLST_00379.
(7) 5-O-(1-Carboxyvinyl)-3-phosphoshikimate => Chorismate. 5-O-(1-Carboxyvinyl)-3-phosphoshikimate <=> Chorismate + Orthophosphate (R01714, EC 4.2.3.5). Catalysed by chorismate synthase: L2BLST_00381.

## Reaction sequence 2
(1) Glycerone phosphate <=> D-Glyceraldehyde 3-phosphate. D-Glyceraldehyde 3-phosphate <=> Glycerone phosphate (R01015, EC 5.3.1.1). Catalysed by triosephosphate isomerase (TIM): L2BLST_00337.
(2) D-Glyceraldehyde 3-phosphate <=> 3-Phospho-D-glyceroyl phosphate. D-Glyceraldehyde 3-phosphate + Orthophosphate + NAD+ <=> 3-Phospho-D-glyceroyl phosphate + NADH + H+ (R01061, EC 1.2.1.12). Catalysed by glyceraldehyde 3-phosphate dehydrogenase (phosphorylating): L2BLST_00531.
(3) 3-Phospho-D-glyceroyl phosphate <=> 3-Phospho-D-glycerate. ATP + 3-Phospho-D-glycerate <=> ADP + 3-Phospho-D-glyceroyl phosphate (R01512, EC 2.7.2.3). Catalysed by phosphoglycerate kinase: L2BLST_00732.
(4) 3-Phospho-D-glycerate <=> 2-Phospho-D-glycerate. 2-Phospho-D-glycerate <=> 3-Phospho-D-glycerate (R01518, EC 5.4.2.11). Catalysed by 2,3-bisphosphoglycerate-dependent phosphoglycerate mutase: L2BLST_00762.
(5) 2-Phospho-D-glycerate <=> Phosphoenolpyruvate. 2-Phospho-D-glycerate <=> Phosphoenolpyruvate + H2O (R00658, EC 4.2.1.11). Catalysed by enolase 1/2/3: L2BLST_00614.
(6) Phosphoenolpyruvate => Pyruvate. ATP + Pyruvate <=> ADP + Phosphoenolpyruvate (R00200, EC 2.7.1.40). Catalysed by pyruvate kinase: L2BLST_00342.

## Reaction sequence 3
(1) D-Fructose 6-phosphate + D-Glyceraldehyde 3-phosphate <=> D-Erythrose 4-phosphate + D-Xylulose 5-phosphate (R01067, EC 2.2.1.1). Catalysed by transketolase: L2BLST_00797.
(2) D-Erythrose 4-phosphate + D-Fructose 6-phosphate <=> Sedoheptulose 7-phosphate + D-Glyceraldehyde 3-phosphate. Sedoheptulose 7-phosphate + D-Glyceraldehyde 3-phosphate <=> D-Erythrose 4-phosphate + D-Fructose 6-phosphate (R08575, EC 2.2.1.2). Catalysed by transaldolase: L2BLST_00318.
(3) Sedoheptulose 7-phosphate + D-Glyceraldehyde 3-phosphate <=> D-Ribose 5-phosphate + D-Xylulose 5-phosphate (R01641, EC 2.2.1.1). Catalysed by transketolase: L2BLST_00797.
(4) D-Xylulose 5-phosphate <=> D-Ribulose 5-phosphate. D-Ribulose 5-phosphate <=> D-Xylulose 5-phosphate (R01529, EC 5.1.3.1). Catalysed by ribulose-phosphate 3-epimerase: L2BLST_00123.
(5) D-Ribulose 5-phosphate <=> D-Ribose 5-phosphate. D-Ribose 5-phosphate <=> D-Ribulose 5-phosphate (R01056, EC 5.3.1.6). Catalysed by ribose 5-phosphate isomerase A: L2BLST_00216.

## Reaction sequence 4 (genes listed for only part of it)
(1) L-Aspartate => 4-Phospho-L-aspartate. ATP + L-Aspartate <=> ADP + 4-Phospho-L-aspartate (R00480, EC 2.7.2.4). Catalysed by aspartate kinase: L2BLST_00375.
(2) 4-Phospho-L-aspartate => L-Aspartate 4-semialdehyde. L-Aspartate 4-semialdehyde + Orthophosphate + NADP+ <=> 4-Phospho-L-aspartate + NADPH + H+ (R02291, EC 1.2.1.11). Catalysed by aspartate-semialdehyde dehydrogenase: L2BLST_00376.
(3) L-Aspartate 4-semialdehyde => (2S,4S)-4-Hydroxy-2,3,4,5-tetrahydrodipicolinate. L-Aspartate 4-semialdehyde + Pyruvate <=> (2S,4S)-4-Hydroxy-2,3,4,5-tetrahydrodipicolinate + H2O (R10147, EC 4.3.3.7). Catalysed by 4-hydroxy-tetrahydrodipicolinate synthase: L2BLST_00374.
(4) (2S,4S)-4-Hydroxy-2,3,4,5-tetrahydrodipicolinate => 2,3,4,5-Tetrahydrodipicolinate. 2,3,4,5-Tetrahydrodipicolinate + NAD+ + H2O <=> (2S,4S)-4-Hydroxy-2,3,4,5-tetrahydrodipicolinate + NADH + H+ (R04198, EC 1.17.1.8). Catalysed by 4-hydroxy-tetrahydrodipicolinate reductase: L2BLST_00377. Alternatively: 2,3,4,5-Tetrahydrodipicolinate + NADP+ + H2O <=> (2S,4S)-4-Hydroxy-2,3,4,5-tetrahydrodipicolinate + NADPH + H+ (R04199, EC 1.17.1.8). Catalysed by 4-hydroxy-tetrahydrodipicolinate reductase: L2BLST_00377.
(5) 2,3,4,5-Tetrahydrodipicolinate => LL-2,6-Diaminoheptanedioate. LL-2,6-Diaminoheptanedioate + 2-Oxoglutarate <=> 2,3,4,5-Tetrahydrodipicolinate + L-Glutamate + H2O (R07613, EC 2.6.1.83). Catalysed by LL-diaminopimelate aminotransferase: L2BLST_00404.
(6) LL-2,6-Diaminoheptanedioate <=> meso-2,6-Diaminoheptanedioate (R02735, EC 5.1.1.7). Catalysed by diaminopimelate epimerase: L2BLST_00448.
(7) meso-2,6-Diaminoheptanedioate => L-Lysine. Reaction R00451. No gene is listed for this step.

## Further reactions
Indoleglycerol phosphate => L-Tryptophan. L-Serine + Indoleglycerol phosphate <=> L-Tryptophan + D-Glyceraldehyde 3-phosphate + H2O (R02722, EC 4.2.1.20). Catalysed by tryptophan synthase alpha chain: L2BLST_00171; tryptophan synthase beta chain: L2BLST_00170.
D-Fructose 6-phosphate <=> D-Fructose 1,6-bisphosphate. ATP + D-Fructose 6-phosphate <=> ADP + D-Fructose 1,6-bisphosphate (R00756, EC 2.7.1.11). Catalysed by 6-phosphofructokinase 1: L2BLST_00206.
D-Fructose 1,6-bisphosphate <=> D-Glyceraldehyde 3-phosphate. D-Fructose 1,6-bisphosphate <=> Glycerone phosphate + D-Glyceraldehyde 3-phosphate (R01068, EC 4.1.2.13). Catalysed by fructose-bisphosphate aldolase, class I: L2BLST_00218.
Phenylpyruvate => L-Phenylalanine. L-Phenylalanine + 2-Oxoglutarate <=> Phenylpyruvate + L-Glutamate (R00694, EC 2.6.1.1). Catalysed by aspartate aminotransferase: L2BLST_00669.
3-(4-Hydroxyphenyl)pyruvate => L-Tyrosine. L-Tyrosine + 2-Oxoglutarate <=> 3-(4-Hydroxyphenyl)pyruvate + L-Glutamate (R00734, EC 2.6.1.1). Catalysed by aspartate aminotransferase: L2BLST_00669.
L-Aspartate <=> Oxaloacetate. L-Aspartate + 2-Oxoglutarate <=> Oxaloacetate + L-Glutamate (R00355, EC 2.6.1.1). Catalysed by aspartate aminotransferase: L2BLST_00669.
Glycine <=> L-Serine. 5,10-Methylenetetrahydrofolate + Glycine + H2O <=> Tetrahydrofolate + L-Serine (R00945, EC 2.1.2.1). Catalysed by glycine hydroxymethyltransferase: L2BLST_00450.

Name of this pathway: Biosynthesis of amino acids - Chlamydia trachomatis L2b/LST
KEGG pathway ctrl01230
Class: Pathway map

## Modules complete in this genome
Shikimate pathway, phosphoenolpyruvate + erythrose-4P => chorismate (M00022)
Glycolysis, core module involving three-carbon compounds (M00002)
Pentose phosphate pathway, non-oxidative phase, fructose-6P => ribose-5P (M00007)
